Transport in an organism or community that the file does not name (part 12 of 110)
Subsystem of modelKMX_EST (edkerk/pcSecYeastSpecies), a genome-scale metabolic model of an organism or community that the file does not name. It holds 21473 reactions and 269 genes.
The model file names no subsystems; reactions are grouped by the subsystem or pathway that their identifiers have in BiGG, VMH, KEGG or MetaCyc, so a group may be only a fragment of its pathway.

1272. KLMA_40152_GPI_G6_ERNG_NG_OSTC_complex ER N-glycosylation (KLMA_40152_ERNG_NG_sec_OSTC_complex)
   2 Glucose(3)Mannose(9)GlucoseNAc(2)-PP-dolichol [endoplasmic reticulum] + KLMA_40152_GPI_G6 [endoplasmic reticulum] → 2 dolichyl phosphate[endoplasmic reticulum] + KLMA_40152_GPI_G6_G3M9 [endoplasmic reticulum]

1273. KLMA_40152_GPI_G6_ERNG_FLI_NG_Cwh41p_complex ER Glycan trimming I (KLMA_40152_ERNG_FLI_NG_sec_Cwh41p_complex)
   2 H2O[endoplasmic reticulum] + KLMA_40152_GPI_G6_G3M9 [endoplasmic reticulum] → 2 D-glucose[endoplasmic reticulum] + KLMA_40152_GPI_G6_G2M9 [endoplasmic reticulum]

1274. KLMA_40152_GPI_G6_ERNG_FLII_NG_Rot2p_complex ER Glycan trimming II (KLMA_40152_ERNG_FLII_NG_sec_Rot2p_complex)
   2 H2O[endoplasmic reticulum] + KLMA_40152_GPI_G6_G2M9 [endoplasmic reticulum] → 2 D-glucose[endoplasmic reticulum] + KLMA_40152_GPI_G6_G1M9 [endoplasmic reticulum]

1275. KLMA_40152_GPI_G6_ERNG_FLIII_NG_Rot2p_complex ER Glycan trimming III (KLMA_40152_ERNG_FLIII_NG_sec_Rot2p_complex)
   2 H2O[endoplasmic reticulum] + KLMA_40152_GPI_G6_G1M9 [endoplasmic reticulum] → 2 D-glucose[endoplasmic reticulum] + KLMA_40152_GPI_G6_M9 [endoplasmic reticulum]

1276. KLMA_40152_GPI_G6_ERNG_FLIV_NG_Mns1p_complex ER demanosylation I (KLMA_40152_ERNG_FLIV_NG_sec_Mns1p_complex)
   2 H2O[endoplasmic reticulum] + KLMA_40152_GPI_G6_M9 [endoplasmic reticulum] → 2 D-mannose [endoplasmic reticulum] + KLMA_40152_GPI_G6_M8 [endoplasmic reticulum]

1277. KLMA_40152_GPI_G6_M8_COPII_GPI_ERGL1C_sec_Sec12p_Sar1p_Sec23p_Sec24p_Emp24p_Erp1p_Erp2p_Erv25p_Bos1p_Bet1p_complex Pre budding complex forming for GPI-anchored proteins (KLMA_40152_COPII_GPI_ERGL1C_sec_Sec12p_Sar1p_Sec23p_Sec24p_Emp24p_Erp1p_Erp2p_Erv25p_Bos1p_Bet1p_complex)
   H2O[endoplasmic reticulum] + GTP [endoplasmic reticulum] + KLMA_40152_GPI_G6_M8 [endoplasmic reticulum] → H+[endoplasmic reticulum] + GDP [endoplasmic reticulum] + phosphate [endoplasmic reticulum] + KLMA_40152_GPI_G6_M8_GPI_G1_COP [endoplasmic reticulum]

1278. KLMA_40152_GPI_G6_M8_COPII_GPI_ERGLB_Sec13p_Sec31p_Sec16p_Sed4p_Sec5p_Sec17p COPII formation (KLMA_40152_COPII_ERGL_sec_Sec13p_Sec31p_Sec16p_Sed4p_Sec5p_Sec17p_complex)
   KLMA_40152_GPI_G6_M8_GPI_G1_COP [endoplasmic reticulum] → KLMA 40152 GPI G6 M8 GPI G2 COP [cytoplasm]

1279. KLMA_40152_GPI_G6_M8_COPII_GPI_ERGLB_Ypt1p_Uso1p_bug1p_Bet3p_Bet5p_Trs20p_Trs23p_Trs31p_Trs33p COPII fusion (KLMA_40152_COPII_ERGL_sec_Ypt1p_Uso1p_bug1p_Bet3p_Bet5p_Trs20p_Trs23p_Trs31p_Trs33p_complex)
   H2O [cytoplasm] + GTP [cytoplasm] + KLMA 40152 GPI G6 M8 GPI G2 COP [cytoplasm] → H+ [cytoplasm] + phosphate [cytoplasm] + GDP [cytoplasm] + KLMA 40152 GPI G6 M8[Golgi] [Golgi]

1280. KLMA 40152 GPI G6 M9 ERAD misfold sec Kar2p complex (KLMA_40152_misfold_ERAD_sec_Kar2p_complex)
   6 H2O[endoplasmic reticulum] + 6 ATP [endoplasmic reticulum] + KLMA_40152_GPI_G6_M9 [endoplasmic reticulum] → 6 H+[endoplasmic reticulum] + 6 phosphate [endoplasmic reticulum] + 6 ADP [endoplasmic reticulum] + KLMA_40152_GPI_G6_M9_misf [endoplasmic reticulum]

1281. KLMA_20798_M9_ER demanosylation_s_ERAD3A_sec_Mns1p_complex (KLMA_20798_ERAD3A_sec_Mns1p_complex)
   H2O[endoplasmic reticulum] + KLMA_20798_M9_misf_G1 [endoplasmic reticulum] → D-mannose [endoplasmic reticulum] + KLMA_20798_M9_misf_G2 [endoplasmic reticulum]

1282. KLMA_20798_M9_ERNG_FL_NG_Htm1p_Pdi1P complex ER demanosylation (KLMA_20798_ERAD4A_sec_Mnl1p_Pdi1p_complex)
   H2O[endoplasmic reticulum] + KLMA_20798_M9_misf_G2 [endoplasmic reticulum] → D-mannose [endoplasmic reticulum] + KLMA_20798_M9_misf_G3 [endoplasmic reticulum]

1283. KLMA 20798 M9 cycle accumulation sec acc kar2p complex (KLMA_20798_cycle_accumulation_sec_acc_Kar2p_complex)
   60 H2O[endoplasmic reticulum] + 60 ATP [endoplasmic reticulum] + KLMA_20798_M9_misf2 [endoplasmic reticulum] → 60 H+[endoplasmic reticulum] + 60 phosphate [endoplasmic reticulum] + 60 ADP [endoplasmic reticulum] + KLMA_20798_M9_misfolding_acc [endoplasmic reticulum]

1284. KLMA_20811_ERNG_FLI_NG_Cwh41p_complex ER Glycan trimming I (KLMA_20811_ERNG_FLI_NG_sec_Cwh41p_complex)
   H2O[endoplasmic reticulum] + KLMA_20811_G3M9 [endoplasmic reticulum] → D-glucose[endoplasmic reticulum] + KLMA_20811_G2M9 [endoplasmic reticulum]

1285. KLMA_20811_ERNG_FLII_NG_Rot2p_complex ER Glycan trimming II (KLMA_20811_ERNG_FLII_NG_sec_Rot2p_complex)
   H2O[endoplasmic reticulum] + KLMA_20811_G2M9 [endoplasmic reticulum] → D-glucose[endoplasmic reticulum] + KLMA_20811_G1M9 [endoplasmic reticulum]

1286. KLMA_20811_ERNG_FLIII_NG_Rot2p_complex ER Glycan trimming III (KLMA_20811_ERNG_FLIII_NG_sec_Rot2p_complex)
   H2O[endoplasmic reticulum] + KLMA_20811_G1M9 [endoplasmic reticulum] → D-glucose[endoplasmic reticulum] + KLMA_20811_M9 [endoplasmic reticulum]

1287. KLMA_20811_ERNG_FLIV_NG_Mns1p_complex ER demanosylation I (KLMA_20811_ERNG_FLIV_NG_sec_Mns1p_complex)
   H2O[endoplasmic reticulum] + KLMA_20811_M9 [endoplasmic reticulum] → D-mannose [endoplasmic reticulum] + KLMA_20811_M8 [endoplasmic reticulum]

1288. KLMA_20811_M8_s_COPII_normal_ERGL1A_sec_Sec12p_Sar1p_Sec23p_Sec24p_Erv29p_Bet1p_Bos1p_complex Pre budding complex forming for soluble proteins (KLMA_20811_COPII_normal_ERGL1A_sec_Sec12p_Sar1p_Sec23p_Sec24p_Erv29p_Bet1p_Bos1p_complex)
   H2O[endoplasmic reticulum] + GTP [endoplasmic reticulum] + KLMA_20811_M8 [endoplasmic reticulum] → H+[endoplasmic reticulum] + GDP [endoplasmic reticulum] + phosphate [endoplasmic reticulum] + KLMA_20811_M8_COP_coated [endoplasmic reticulum]

1289. KLMA_20811_M8_COPII_common_ERGLA_Sec12p_Sar1p_Sec23p_Sec24p_Erv29p COPII formation (KLMA_20811_COPII_ERGL_sec_Sec13p_Sec31p_Sec16p_Sed4p_Sec5p_Sec17p_complex)
   KLMA_20811_M8_COP_coated [endoplasmic reticulum] → KLMA 20811 M8 COP coated [cytoplasm]

1290. KLMA_20811_M8_COPII_common_ERGLA_Ypt1p_Uso1p_bug1p_Bet3p_Bet5p_Trs20p_Trs23p_Trs31p_Trs33p COPII fusion (KLMA_20811_COPII_ERGL_sec_Ypt1p_Uso1p_bug1p_Bet3p_Bet5p_Trs20p_Trs23p_Trs31p_Trs33p_complex)
   H2O [cytoplasm] + GTP [cytoplasm] + KLMA 20811 M8 COP coated [cytoplasm] → H+ [cytoplasm] + phosphate [cytoplasm] + GDP [cytoplasm] + KLMA 20811 M8[Golgi] [Golgi]

1291. KLMA 20811 M9 ERAD misfold sec Kar2p complex (KLMA_20811_misfold_ERAD_sec_Kar2p_complex)
   11 H2O[endoplasmic reticulum] + 11 ATP [endoplasmic reticulum] + KLMA_20811_M9 [endoplasmic reticulum] → 11 H+[endoplasmic reticulum] + 11 phosphate [endoplasmic reticulum] + 11 ADP [endoplasmic reticulum] + KLMA_20811_M9_misf [endoplasmic reticulum]

1292. KLMA_20811_M9_ER demanosylation_s_ERAD3A_sec_Mns1p_complex (KLMA_20811_ERAD3A_sec_Mns1p_complex)
   H2O[endoplasmic reticulum] + KLMA_20811_M9_misf_G1 [endoplasmic reticulum] → D-mannose [endoplasmic reticulum] + KLMA_20811_M9_misf_G2 [endoplasmic reticulum]

1293. KLMA_20811_M9_ERNG_FL_NG_Htm1p_Pdi1P complex ER demanosylation (KLMA_20811_ERAD4A_sec_Mnl1p_Pdi1p_complex)
   H2O[endoplasmic reticulum] + KLMA_20811_M9_misf_G2 [endoplasmic reticulum] → D-mannose [endoplasmic reticulum] + KLMA_20811_M9_misf_G3 [endoplasmic reticulum]

1294. KLMA 20811 M9 cycle accumulation sec acc kar2p complex (KLMA_20811_cycle_accumulation_sec_acc_Kar2p_complex)
   110 H2O[endoplasmic reticulum] + 110 ATP [endoplasmic reticulum] + KLMA_20811_M9_misf2 [endoplasmic reticulum] → 110 H+[endoplasmic reticulum] + 110 phosphate [endoplasmic reticulum] + 110 ADP [endoplasmic reticulum] + KLMA_20811_M9_misfolding_acc [endoplasmic reticulum]

1295. KLMA_20826_OG_M1_ERNG_FLI_NG_Cwh41p_complex ER Glycan trimming I (KLMA_20826_ERNG_FLI_NG_sec_Cwh41p_complex)
   4 H2O[endoplasmic reticulum] + KLMA_20826_OG_M1_G3M9 [endoplasmic reticulum] → 4 D-glucose[endoplasmic reticulum] + KLMA_20826_OG_M1_G2M9 [endoplasmic reticulum]

1296. KLMA_20826_OG_M1_ERNG_FLII_NG_Rot2p_complex ER Glycan trimming II (KLMA_20826_ERNG_FLII_NG_sec_Rot2p_complex)
   4 H2O[endoplasmic reticulum] + KLMA_20826_OG_M1_G2M9 [endoplasmic reticulum] → 4 D-glucose[endoplasmic reticulum] + KLMA_20826_OG_M1_G1M9 [endoplasmic reticulum]

1297. KLMA_20826_OG_M1_ERNG_FLIII_NG_Rot2p_complex ER Glycan trimming III (KLMA_20826_ERNG_FLIII_NG_sec_Rot2p_complex)
   4 H2O[endoplasmic reticulum] + KLMA_20826_OG_M1_G1M9 [endoplasmic reticulum] → 4 D-glucose[endoplasmic reticulum] + KLMA_20826_OG_M1_M9 [endoplasmic reticulum]

1298. KLMA_20826_OG_M1_ERNG_FLIV_NG_Mns1p_complex ER demanosylation I (KLMA_20826_ERNG_FLIV_NG_sec_Mns1p_complex)
   4 H2O[endoplasmic reticulum] + KLMA_20826_OG_M1_M9 [endoplasmic reticulum] → 4 D-mannose [endoplasmic reticulum] + KLMA_20826_OG_M1_M8 [endoplasmic reticulum]

1299. KLMA_20826_OG_M1_M8_COPII_TransM_ERGL1B_sec_Sec12p_Sar1p_Sec23p_Sec24p_Bet1p_Bos1p_complex Pre budding complex forming for soluble proteins (KLMA_20826_COPII_TransM_ERGL1B_sec_Sec12p_Sar1p_Sec23p_Sec24p_Bet1p_Bos1p_complex)
   H2O[endoplasmic reticulum] + GTP [endoplasmic reticulum] + KLMA_20826_OG_M1_M8 [endoplasmic reticulum] → H+[endoplasmic reticulum] + GDP [endoplasmic reticulum] + phosphate [endoplasmic reticulum] + KLMA_20826_OG_M1_M8_COP_coated [endoplasmic reticulum]

1300. KLMA_20826_OG_M1_M8_COPII_common_ERGLA_Sec12p_Sar1p_Sec23p_Sec24p_Erv29p COPII formation (KLMA_20826_COPII_ERGL_sec_Sec13p_Sec31p_Sec16p_Sed4p_Sec5p_Sec17p_complex)
   KLMA_20826_OG_M1_M8_COP_coated [endoplasmic reticulum] → KLMA 20826 OG M1 M8 COP coated [cytoplasm]

1301. KLMA_20826_OG_M1_M8_COPII_common_ERGLA_Ypt1p_Uso1p_bug1p_Bet3p_Bet5p_Trs20p_Trs23p_Trs31p_Trs33p COPII fusion (KLMA_20826_COPII_ERGL_sec_Ypt1p_Uso1p_bug1p_Bet3p_Bet5p_Trs20p_Trs23p_Trs31p_Trs33p_complex)
   H2O [cytoplasm] + GTP [cytoplasm] + KLMA 20826 OG M1 M8 COP coated [cytoplasm] → H+ [cytoplasm] + phosphate [cytoplasm] + GDP [cytoplasm] + KLMA 20826 OG M1 M8[Golgi] [Golgi]

1302. KLMA 20826 OG M1 M9 ERAD misfold sec Kar2p complex (KLMA_20826_misfold_ERAD_sec_Kar2p_complex)
   13 H2O[endoplasmic reticulum] + 13 ATP [endoplasmic reticulum] + KLMA_20826_OG_M1_M9 [endoplasmic reticulum] → 13 H+[endoplasmic reticulum] + 13 phosphate [endoplasmic reticulum] + 13 ADP [endoplasmic reticulum] + KLMA_20826_OG_M1_M9_misf [endoplasmic reticulum]

1303. KLMA_20826_OG_M1_M9_ER demanosylation_s_ERAD3A_sec_Mns1p_complex (KLMA_20826_ERAD3A_sec_Mns1p_complex)
   4 H2O[endoplasmic reticulum] + KLMA_20826_OG_M1_M9_misf_G1 [endoplasmic reticulum] → 4 D-mannose [endoplasmic reticulum] + KLMA_20826_OG_M1_M9_misf_G2 [endoplasmic reticulum]

1304. KLMA_20826_OG_M1_M9_ERNG_FL_NG_Htm1p_Pdi1P complex ER demanosylation (KLMA_20826_ERAD4A_sec_Mnl1p_Pdi1p_complex)
   4 H2O[endoplasmic reticulum] + KLMA_20826_OG_M1_M9_misf_G2 [endoplasmic reticulum] → 4 D-mannose [endoplasmic reticulum] + KLMA_20826_OG_M1_M9_misf_G3 [endoplasmic reticulum]

1305. KLMA 20826 OG M1 M9 cycle accumulation sec acc kar2p complex (KLMA_20826_cycle_accumulation_sec_acc_Kar2p_complex)
   130 H2O[endoplasmic reticulum] + 130 ATP [endoplasmic reticulum] + KLMA_20826_OG_M1_M9_misf2 [endoplasmic reticulum] → 130 H+[endoplasmic reticulum] + 130 phosphate [endoplasmic reticulum] + 130 ADP [endoplasmic reticulum] + KLMA_20826_OG_M1_M9_misfolding_acc [endoplasmic reticulum]

1306. KLMA_20829_DSB_PDI_BIP_NEFS_complex Formation of folding complex with Kar2ATP and disulfide bond formation (KLMA_20829_DSB_sec_BIP_NEFS_complex)
   11.775 H2O[endoplasmic reticulum] + 11.775 ATP [endoplasmic reticulum] + KLMA_20829 [endoplasmic reticulum] → 11.775 H+[endoplasmic reticulum] + 11.775 phosphate [endoplasmic reticulum] + 11.775 ADP [endoplasmic reticulum] + KLMA_20829_Kar2ATPcplx [endoplasmic reticulum]

1307. KLMA_20829_DSB_ERNG_FLI_NG_Cwh41p_complex ER Glycan trimming I (KLMA_20829_ERNG_FLI_NG_sec_Cwh41p_complex)
   9 H2O[endoplasmic reticulum] + KLMA_20829_DSB_G3M9 [endoplasmic reticulum] → 9 D-glucose[endoplasmic reticulum] + KLMA_20829_DSB_G2M9 [endoplasmic reticulum]

1308. KLMA_20829_DSB_ERNG_FLII_NG_Rot2p_complex ER Glycan trimming II (KLMA_20829_ERNG_FLII_NG_sec_Rot2p_complex)
   9 H2O[endoplasmic reticulum] + KLMA_20829_DSB_G2M9 [endoplasmic reticulum] → 9 D-glucose[endoplasmic reticulum] + KLMA_20829_DSB_G1M9 [endoplasmic reticulum]

1309. KLMA_20829_DSB_ERNG_FLIII_NG_Rot2p_complex ER Glycan trimming III (KLMA_20829_ERNG_FLIII_NG_sec_Rot2p_complex)
   9 H2O[endoplasmic reticulum] + KLMA_20829_DSB_G1M9 [endoplasmic reticulum] → 9 D-glucose[endoplasmic reticulum] + KLMA_20829_DSB_M9 [endoplasmic reticulum]

1310. KLMA_20829_DSB_ERNG_FLIV_NG_Mns1p_complex ER demanosylation I (KLMA_20829_ERNG_FLIV_NG_sec_Mns1p_complex)
   9 H2O[endoplasmic reticulum] + KLMA_20829_DSB_M9 [endoplasmic reticulum] → 9 D-mannose [endoplasmic reticulum] + KLMA_20829_DSB_M8 [endoplasmic reticulum]

1311. KLMA_20829_DSB_M8_s_COPII_normal_ERGL1A_sec_Sec12p_Sar1p_Sec23p_Sec24p_Erv29p_Bet1p_Bos1p_complex Pre budding complex forming for soluble proteins (KLMA_20829_COPII_normal_ERGL1A_sec_Sec12p_Sar1p_Sec23p_Sec24p_Erv29p_Bet1p_Bos1p_complex)
   H2O[endoplasmic reticulum] + GTP [endoplasmic reticulum] + KLMA_20829_DSB_M8 [endoplasmic reticulum] → H+[endoplasmic reticulum] + GDP [endoplasmic reticulum] + phosphate [endoplasmic reticulum] + KLMA_20829_DSB_M8_COP_coated [endoplasmic reticulum]

1312. KLMA_20829_DSB_M8_COPII_common_ERGLA_Sec12p_Sar1p_Sec23p_Sec24p_Erv29p COPII formation (KLMA_20829_COPII_ERGL_sec_Sec13p_Sec31p_Sec16p_Sed4p_Sec5p_Sec17p_complex)
   KLMA_20829_DSB_M8_COP_coated [endoplasmic reticulum] → KLMA 20829 DSB M8 COP coated [cytoplasm]

1313. KLMA_20829_DSB_M8_COPII_common_ERGLA_Ypt1p_Uso1p_bug1p_Bet3p_Bet5p_Trs20p_Trs23p_Trs31p_Trs33p COPII fusion (KLMA_20829_COPII_ERGL_sec_Ypt1p_Uso1p_bug1p_Bet3p_Bet5p_Trs20p_Trs23p_Trs31p_Trs33p_complex)
   H2O [cytoplasm] + GTP [cytoplasm] + KLMA 20829 DSB M8 COP coated [cytoplasm] → H+ [cytoplasm] + phosphate [cytoplasm] + GDP [cytoplasm] + KLMA 20829 DSB M8[Golgi] [Golgi]

1314. KLMA 20829 DSB M9 ERAD misfold sec Kar2p complex (KLMA_20829_misfold_ERAD_sec_Kar2p_complex)
   12 H2O[endoplasmic reticulum] + 12 ATP [endoplasmic reticulum] + KLMA_20829_DSB_M9 [endoplasmic reticulum] → 12 H+[endoplasmic reticulum] + 12 phosphate [endoplasmic reticulum] + 12 ADP [endoplasmic reticulum] + KLMA_20829_DSB_M9_misf [endoplasmic reticulum]

1315. KLMA 20829 DSB M9 ERAD2A sec Pdi1p complex (KLMA_20829_ERAD2A_sec_Pdi1p_complex)
   2 glutathione [endoplasmic reticulum] + KLMA_20829_DSB_M9_misf [endoplasmic reticulum] → 2 H+[endoplasmic reticulum] + glutathione disulfide [endoplasmic reticulum] + KLMA_20829_DSB_M9_misf_G1 [endoplasmic reticulum]

1316. KLMA_20829_DSB_M9_ER demanosylation_s_ERAD3A_sec_Mns1p_complex (KLMA_20829_ERAD3A_sec_Mns1p_complex)
   9 H2O[endoplasmic reticulum] + KLMA_20829_DSB_M9_misf_G1 [endoplasmic reticulum] → 9 D-mannose [endoplasmic reticulum] + KLMA_20829_DSB_M9_misf_G2 [endoplasmic reticulum]

1317. KLMA_20829_DSB_M9_ERNG_FL_NG_Htm1p_Pdi1P complex ER demanosylation (KLMA_20829_ERAD4A_sec_Mnl1p_Pdi1p_complex)
   9 H2O[endoplasmic reticulum] + KLMA_20829_DSB_M9_misf_G2 [endoplasmic reticulum] → 9 D-mannose [endoplasmic reticulum] + KLMA_20829_DSB_M9_misf_G3 [endoplasmic reticulum]

1318. KLMA 20829 DSB M9 cycle accumulation sec pdi1p ero1p complex (KLMA_20829_cycle_accumulation_sec_pdi1p_ero1p_complex)
   10 oxygen[endoplasmic reticulum] + 20 glutathione [endoplasmic reticulum] + KLMA_20829_DSB_M9_misf [endoplasmic reticulum] → 10 glutathione disulfide [endoplasmic reticulum] + 10 hydrogen peroxide [endoplasmic reticulum] + KLMA_20829_DSB_M9_misf2 [endoplasmic reticulum]

1319. KLMA 20829 DSB M9 cycle accumulation sec acc kar2p complex (KLMA_20829_cycle_accumulation_sec_acc_Kar2p_complex)
   120 H2O[endoplasmic reticulum] + 120 ATP [endoplasmic reticulum] + KLMA_20829_DSB_M9_misf2 [endoplasmic reticulum] → 120 H+[endoplasmic reticulum] + 120 phosphate [endoplasmic reticulum] + 120 ADP [endoplasmic reticulum] + KLMA_20829_DSB_M9_misfolding_acc [endoplasmic reticulum]

1320. KLMA 20830 ERAD misfold sec Kar2p complex (KLMA_20830_misfold_ERAD_sec_Kar2p_complex)
   15 H2O[endoplasmic reticulum] + 15 ATP [endoplasmic reticulum] + KLMA_20830 [endoplasmic reticulum] → 15 H+[endoplasmic reticulum] + 15 phosphate [endoplasmic reticulum] + 15 ADP [endoplasmic reticulum] + KLMA_20830_misf [endoplasmic reticulum]

1321. KLMA 20830 cycle accumulation sec acc kar2p complex (KLMA_20830_cycle_accumulation_sec_acc_Kar2p_complex)
   150 H2O[endoplasmic reticulum] + 150 ATP [endoplasmic reticulum] + KLMA_20830_misf2 [endoplasmic reticulum] → 150 H+[endoplasmic reticulum] + 150 phosphate [endoplasmic reticulum] + 150 ADP [endoplasmic reticulum] + KLMA_20830_misfolding_acc [endoplasmic reticulum]

1322. KLMA_20830_COPII_TransM_ERGL1B_sec_Sec12p_Sar1p_Sec23p_Sec24p_Bet1p_Bos1p_complex Pre budding complex forming for soluble proteins (KLMA_20830_COPII_TransM_ERGL1B_sec_Sec12p_Sar1p_Sec23p_Sec24p_Bet1p_Bos1p_complex)
   H2O[endoplasmic reticulum] + GTP [endoplasmic reticulum] + KLMA_20830 [endoplasmic reticulum] → H+[endoplasmic reticulum] + GDP [endoplasmic reticulum] + phosphate [endoplasmic reticulum] + KLMA_20830_COP_coated [endoplasmic reticulum]

1323. KLMA_20830_COPII_common_ERGLA_Sec12p_Sar1p_Sec23p_Sec24p_Erv29p COPII formation (KLMA_20830_COPII_ERGL_sec_Sec13p_Sec31p_Sec16p_Sed4p_Sec5p_Sec17p_complex)
   KLMA_20830_COP_coated [endoplasmic reticulum] → KLMA 20830 COP coated [cytoplasm]

1324. KLMA_20830_COPII_common_ERGLA_Ypt1p_Uso1p_bug1p_Bet3p_Bet5p_Trs20p_Trs23p_Trs31p_Trs33p COPII fusion (KLMA_20830_COPII_ERGL_sec_Ypt1p_Uso1p_bug1p_Bet3p_Bet5p_Trs20p_Trs23p_Trs31p_Trs33p_complex)
   H2O [cytoplasm] + GTP [cytoplasm] + KLMA 20830 COP coated [cytoplasm] → H+ [cytoplasm] + phosphate [cytoplasm] + GDP [cytoplasm] + KLMA_20830[Golgi] [Golgi]

1325. KLMA_20833_ERNG_FLI_NG_Cwh41p_complex ER Glycan trimming I (KLMA_20833_ERNG_FLI_NG_sec_Cwh41p_complex)
   2 H2O[endoplasmic reticulum] + KLMA_20833_G3M9 [endoplasmic reticulum] → 2 D-glucose[endoplasmic reticulum] + KLMA_20833_G2M9 [endoplasmic reticulum]

1326. KLMA_20833_ERNG_FLII_NG_Rot2p_complex ER Glycan trimming II (KLMA_20833_ERNG_FLII_NG_sec_Rot2p_complex)
   2 H2O[endoplasmic reticulum] + KLMA_20833_G2M9 [endoplasmic reticulum] → 2 D-glucose[endoplasmic reticulum] + KLMA_20833_G1M9 [endoplasmic reticulum]

1327. KLMA_20833_ERNG_FLIII_NG_Rot2p_complex ER Glycan trimming III (KLMA_20833_ERNG_FLIII_NG_sec_Rot2p_complex)
   2 H2O[endoplasmic reticulum] + KLMA_20833_G1M9 [endoplasmic reticulum] → 2 D-glucose[endoplasmic reticulum] + KLMA_20833_M9 [endoplasmic reticulum]

1328. KLMA_20833_ERNG_FLIV_NG_Mns1p_complex ER demanosylation I (KLMA_20833_ERNG_FLIV_NG_sec_Mns1p_complex)
   2 H2O[endoplasmic reticulum] + KLMA_20833_M9 [endoplasmic reticulum] → 2 D-mannose [endoplasmic reticulum] + KLMA_20833_M8 [endoplasmic reticulum]

1329. KLMA_20833_M8_COPII_TransM_ERGL1B_sec_Sec12p_Sar1p_Sec23p_Sec24p_Bet1p_Bos1p_complex Pre budding complex forming for soluble proteins (KLMA_20833_COPII_TransM_ERGL1B_sec_Sec12p_Sar1p_Sec23p_Sec24p_Bet1p_Bos1p_complex)
   H2O[endoplasmic reticulum] + GTP [endoplasmic reticulum] + KLMA_20833_M8 [endoplasmic reticulum] → H+[endoplasmic reticulum] + GDP [endoplasmic reticulum] + phosphate [endoplasmic reticulum] + KLMA_20833_M8_COP_coated [endoplasmic reticulum]

1330. KLMA_20833_M8_COPII_common_ERGLA_Sec12p_Sar1p_Sec23p_Sec24p_Erv29p COPII formation (KLMA_20833_COPII_ERGL_sec_Sec13p_Sec31p_Sec16p_Sed4p_Sec5p_Sec17p_complex)
   KLMA_20833_M8_COP_coated [endoplasmic reticulum] → KLMA 20833 M8 COP coated [cytoplasm]

1331. KLMA_20833_M8_COPII_common_ERGLA_Ypt1p_Uso1p_bug1p_Bet3p_Bet5p_Trs20p_Trs23p_Trs31p_Trs33p COPII fusion (KLMA_20833_COPII_ERGL_sec_Ypt1p_Uso1p_bug1p_Bet3p_Bet5p_Trs20p_Trs23p_Trs31p_Trs33p_complex)
   H2O [cytoplasm] + GTP [cytoplasm] + KLMA 20833 M8 COP coated [cytoplasm] → H+ [cytoplasm] + phosphate [cytoplasm] + GDP [cytoplasm] + KLMA 20833 M8[Golgi] [Golgi]

1332. KLMA 20833 M9 ERAD misfold sec Kar2p complex (KLMA_20833_misfold_ERAD_sec_Kar2p_complex)
   13 H2O[endoplasmic reticulum] + 13 ATP [endoplasmic reticulum] + KLMA_20833_M9 [endoplasmic reticulum] → 13 H+[endoplasmic reticulum] + 13 phosphate [endoplasmic reticulum] + 13 ADP [endoplasmic reticulum] + KLMA_20833_M9_misf [endoplasmic reticulum]

1333. KLMA_20833_M9_ER demanosylation_s_ERAD3A_sec_Mns1p_complex (KLMA_20833_ERAD3A_sec_Mns1p_complex)
   2 H2O[endoplasmic reticulum] + KLMA_20833_M9_misf_G1 [endoplasmic reticulum] → 2 D-mannose [endoplasmic reticulum] + KLMA_20833_M9_misf_G2 [endoplasmic reticulum]

1334. KLMA_20833_M9_ERNG_FL_NG_Htm1p_Pdi1P complex ER demanosylation (KLMA_20833_ERAD4A_sec_Mnl1p_Pdi1p_complex)
   2 H2O[endoplasmic reticulum] + KLMA_20833_M9_misf_G2 [endoplasmic reticulum] → 2 D-mannose [endoplasmic reticulum] + KLMA_20833_M9_misf_G3 [endoplasmic reticulum]

1335. KLMA 20833 M9 cycle accumulation sec acc kar2p complex (KLMA_20833_cycle_accumulation_sec_acc_Kar2p_complex)
   130 H2O[endoplasmic reticulum] + 130 ATP [endoplasmic reticulum] + KLMA_20833_M9_misf2 [endoplasmic reticulum] → 130 H+[endoplasmic reticulum] + 130 phosphate [endoplasmic reticulum] + 130 ADP [endoplasmic reticulum] + KLMA_20833_M9_misfolding_acc [endoplasmic reticulum]

1336. KLMA_30001_ERNG_FLI_NG_Cwh41p_complex ER Glycan trimming I (KLMA_30001_ERNG_FLI_NG_sec_Cwh41p_complex)
   3 H2O[endoplasmic reticulum] + KLMA_30001_G3M9 [endoplasmic reticulum] → 3 D-glucose[endoplasmic reticulum] + KLMA_30001_G2M9 [endoplasmic reticulum]

1337. KLMA_30001_ERNG_FLII_NG_Rot2p_complex ER Glycan trimming II (KLMA_30001_ERNG_FLII_NG_sec_Rot2p_complex)
   3 H2O[endoplasmic reticulum] + KLMA_30001_G2M9 [endoplasmic reticulum] → 3 D-glucose[endoplasmic reticulum] + KLMA_30001_G1M9 [endoplasmic reticulum]

1338. KLMA_30001_ERNG_FLIII_NG_Rot2p_complex ER Glycan trimming III (KLMA_30001_ERNG_FLIII_NG_sec_Rot2p_complex)
   3 H2O[endoplasmic reticulum] + KLMA_30001_G1M9 [endoplasmic reticulum] → 3 D-glucose[endoplasmic reticulum] + KLMA_30001_M9 [endoplasmic reticulum]

1339. KLMA_30001_ERNG_FLIV_NG_Mns1p_complex ER demanosylation I (KLMA_30001_ERNG_FLIV_NG_sec_Mns1p_complex)
   3 H2O[endoplasmic reticulum] + KLMA_30001_M9 [endoplasmic reticulum] → 3 D-mannose [endoplasmic reticulum] + KLMA_30001_M8 [endoplasmic reticulum]

1340. KLMA_30001_M8_COPII_TransM_ERGL1B_sec_Sec12p_Sar1p_Sec23p_Sec24p_Bet1p_Bos1p_complex Pre budding complex forming for soluble proteins (KLMA_30001_COPII_TransM_ERGL1B_sec_Sec12p_Sar1p_Sec23p_Sec24p_Bet1p_Bos1p_complex)
   H2O[endoplasmic reticulum] + GTP [endoplasmic reticulum] + KLMA_30001_M8 [endoplasmic reticulum] → H+[endoplasmic reticulum] + GDP [endoplasmic reticulum] + phosphate [endoplasmic reticulum] + KLMA_30001_M8_COP_coated [endoplasmic reticulum]

1341. KLMA_30001_M8_COPII_common_ERGLA_Sec12p_Sar1p_Sec23p_Sec24p_Erv29p COPII formation (KLMA_30001_COPII_ERGL_sec_Sec13p_Sec31p_Sec16p_Sed4p_Sec5p_Sec17p_complex)
   KLMA_30001_M8_COP_coated [endoplasmic reticulum] → KLMA 30001 M8 COP coated [cytoplasm]

1342. KLMA_30001_M8_COPII_common_ERGLA_Ypt1p_Uso1p_bug1p_Bet3p_Bet5p_Trs20p_Trs23p_Trs31p_Trs33p COPII fusion (KLMA_30001_COPII_ERGL_sec_Ypt1p_Uso1p_bug1p_Bet3p_Bet5p_Trs20p_Trs23p_Trs31p_Trs33p_complex)
   H2O [cytoplasm] + GTP [cytoplasm] + KLMA 30001 M8 COP coated [cytoplasm] → H+ [cytoplasm] + phosphate [cytoplasm] + GDP [cytoplasm] + KLMA 30001 M8[Golgi] [Golgi]

1343. KLMA 30001 M9 ERAD misfold sec Kar2p complex (KLMA_30001_misfold_ERAD_sec_Kar2p_complex)
   14 H2O[endoplasmic reticulum] + 14 ATP [endoplasmic reticulum] + KLMA_30001_M9 [endoplasmic reticulum] → 14 H+[endoplasmic reticulum] + 14 phosphate [endoplasmic reticulum] + 14 ADP [endoplasmic reticulum] + KLMA_30001_M9_misf [endoplasmic reticulum]

1344. KLMA_30001_M9_ER demanosylation_s_ERAD3A_sec_Mns1p_complex (KLMA_30001_ERAD3A_sec_Mns1p_complex)
   3 H2O[endoplasmic reticulum] + KLMA_30001_M9_misf_G1 [endoplasmic reticulum] → 3 D-mannose [endoplasmic reticulum] + KLMA_30001_M9_misf_G2 [endoplasmic reticulum]

1345. KLMA_30001_M9_ERNG_FL_NG_Htm1p_Pdi1P complex ER demanosylation (KLMA_30001_ERAD4A_sec_Mnl1p_Pdi1p_complex)
   3 H2O[endoplasmic reticulum] + KLMA_30001_M9_misf_G2 [endoplasmic reticulum] → 3 D-mannose [endoplasmic reticulum] + KLMA_30001_M9_misf_G3 [endoplasmic reticulum]

1346. KLMA_40471_GPI_GPI transfer using sugar and lipid dispatched from misfolded GPI protein_GPIR_complex (KLMA_40471_GPIRIB_sec_GPIR_complex)
   6-O-2-O-alpha-D-mannosyl-(1-2)-{alpha-D-mannosyl-2-O-((2-aminoethyl)phosphoryl)-(1-2)-alpha-D-mannosyl-(1-6)-2-O-((2-aminoethyl)phosphoryl)-alpha-D-mannosyl-(1-4)-alpha-D-glucosaminyl}-O-inositol-P-ceramide C (C26) [endoplasmic reticulum] + KLMA_40471 [endoplasmic reticulum] → H2O[endoplasmic reticulum] + KLMA_40471_GPI_G6 [endoplasmic reticulum]

1347. KLMA_40471_GPI_G6_ERNG_NG_OSTC_complex ER N-glycosylation (KLMA_40471_ERNG_NG_sec_OSTC_complex)
   Glucose(3)Mannose(9)GlucoseNAc(2)-PP-dolichol [endoplasmic reticulum] + KLMA_40471_GPI_G6 [endoplasmic reticulum] → dolichyl phosphate[endoplasmic reticulum] + KLMA_40471_GPI_G6_G3M9 [endoplasmic reticulum]

1348. KLMA_40471_GPI_G6_ERNG_FLI_NG_Cwh41p_complex ER Glycan trimming I (KLMA_40471_ERNG_FLI_NG_sec_Cwh41p_complex)
   H2O[endoplasmic reticulum] + KLMA_40471_GPI_G6_G3M9 [endoplasmic reticulum] → D-glucose[endoplasmic reticulum] + KLMA_40471_GPI_G6_G2M9 [endoplasmic reticulum]

1349. KLMA_40471_GPI_G6_ERNG_FLII_NG_Rot2p_complex ER Glycan trimming II (KLMA_40471_ERNG_FLII_NG_sec_Rot2p_complex)
   H2O[endoplasmic reticulum] + KLMA_40471_GPI_G6_G2M9 [endoplasmic reticulum] → D-glucose[endoplasmic reticulum] + KLMA_40471_GPI_G6_G1M9 [endoplasmic reticulum]

1350. KLMA_40471_GPI_G6_ERNG_FLIII_NG_Rot2p_complex ER Glycan trimming III (KLMA_40471_ERNG_FLIII_NG_sec_Rot2p_complex)
   H2O[endoplasmic reticulum] + KLMA_40471_GPI_G6_G1M9 [endoplasmic reticulum] → D-glucose[endoplasmic reticulum] + KLMA_40471_GPI_G6_M9 [endoplasmic reticulum]

1351. KLMA_40471_GPI_G6_ERNG_FLIV_NG_Mns1p_complex ER demanosylation I (KLMA_40471_ERNG_FLIV_NG_sec_Mns1p_complex)
   H2O[endoplasmic reticulum] + KLMA_40471_GPI_G6_M9 [endoplasmic reticulum] → D-mannose [endoplasmic reticulum] + KLMA_40471_GPI_G6_M8 [endoplasmic reticulum]

1352. KLMA_40471_GPI_G6_M8_COPII_GPI_ERGL1C_sec_Sec12p_Sar1p_Sec23p_Sec24p_Emp24p_Erp1p_Erp2p_Erv25p_Bos1p_Bet1p_complex Pre budding complex forming for GPI-anchored proteins (KLMA_40471_COPII_GPI_ERGL1C_sec_Sec12p_Sar1p_Sec23p_Sec24p_Emp24p_Erp1p_Erp2p_Erv25p_Bos1p_Bet1p_complex)
   H2O[endoplasmic reticulum] + GTP [endoplasmic reticulum] + KLMA_40471_GPI_G6_M8 [endoplasmic reticulum] → H+[endoplasmic reticulum] + GDP [endoplasmic reticulum] + phosphate [endoplasmic reticulum] + KLMA_40471_GPI_G6_M8_GPI_G1_COP [endoplasmic reticulum]

1353. KLMA_40471_GPI_G6_M8_COPII_GPI_ERGLB_Sec13p_Sec31p_Sec16p_Sed4p_Sec5p_Sec17p COPII formation (KLMA_40471_COPII_ERGL_sec_Sec13p_Sec31p_Sec16p_Sed4p_Sec5p_Sec17p_complex)
   KLMA_40471_GPI_G6_M8_GPI_G1_COP [endoplasmic reticulum] → KLMA 40471 GPI G6 M8 GPI G2 COP [cytoplasm]

1354. KLMA_40471_GPI_G6_M8_COPII_GPI_ERGLB_Ypt1p_Uso1p_bug1p_Bet3p_Bet5p_Trs20p_Trs23p_Trs31p_Trs33p COPII fusion (KLMA_40471_COPII_ERGL_sec_Ypt1p_Uso1p_bug1p_Bet3p_Bet5p_Trs20p_Trs23p_Trs31p_Trs33p_complex)
   H2O [cytoplasm] + GTP [cytoplasm] + KLMA 40471 GPI G6 M8 GPI G2 COP [cytoplasm] → H+ [cytoplasm] + phosphate [cytoplasm] + GDP [cytoplasm] + KLMA 40471 GPI G6 M8[Golgi] [Golgi]

1355. KLMA 40471 GPI G6 M9 ERAD misfold sec Kar2p complex (KLMA_40471_misfold_ERAD_sec_Kar2p_complex)
   7 H2O[endoplasmic reticulum] + 7 ATP [endoplasmic reticulum] + KLMA_40471_GPI_G6_M9 [endoplasmic reticulum] → 7 H+[endoplasmic reticulum] + 7 phosphate [endoplasmic reticulum] + 7 ADP [endoplasmic reticulum] + KLMA_40471_GPI_G6_M9_misf [endoplasmic reticulum]

1356. KLMA 30001 M9 cycle accumulation sec acc kar2p complex (KLMA_30001_cycle_accumulation_sec_acc_Kar2p_complex)
   140 H2O[endoplasmic reticulum] + 140 ATP [endoplasmic reticulum] + KLMA_30001_M9_misf2 [endoplasmic reticulum] → 140 H+[endoplasmic reticulum] + 140 phosphate [endoplasmic reticulum] + 140 ADP [endoplasmic reticulum] + KLMA_30001_M9_misfolding_acc [endoplasmic reticulum]

1357. KLMA 30010 ERAD misfold sec Kar2p complex (KLMA_30010_misfold_ERAD_sec_Kar2p_complex)
   15 H2O[endoplasmic reticulum] + 15 ATP [endoplasmic reticulum] + KLMA_30010 [endoplasmic reticulum] → 15 H+[endoplasmic reticulum] + 15 phosphate [endoplasmic reticulum] + 15 ADP [endoplasmic reticulum] + KLMA_30010_misf [endoplasmic reticulum]

1358. KLMA 30010 cycle accumulation sec acc kar2p complex (KLMA_30010_cycle_accumulation_sec_acc_Kar2p_complex)
   150 H2O[endoplasmic reticulum] + 150 ATP [endoplasmic reticulum] + KLMA_30010_misf2 [endoplasmic reticulum] → 150 H+[endoplasmic reticulum] + 150 phosphate [endoplasmic reticulum] + 150 ADP [endoplasmic reticulum] + KLMA_30010_misfolding_acc [endoplasmic reticulum]

1359. KLMA_30010_COPII_TransM_ERGL1B_sec_Sec12p_Sar1p_Sec23p_Sec24p_Bet1p_Bos1p_complex Pre budding complex forming for soluble proteins (KLMA_30010_COPII_TransM_ERGL1B_sec_Sec12p_Sar1p_Sec23p_Sec24p_Bet1p_Bos1p_complex)
   H2O[endoplasmic reticulum] + GTP [endoplasmic reticulum] + KLMA_30010 [endoplasmic reticulum] → H+[endoplasmic reticulum] + GDP [endoplasmic reticulum] + phosphate [endoplasmic reticulum] + KLMA_30010_COP_coated [endoplasmic reticulum]

1360. KLMA_30010_COPII_common_ERGLA_Sec12p_Sar1p_Sec23p_Sec24p_Erv29p COPII formation (KLMA_30010_COPII_ERGL_sec_Sec13p_Sec31p_Sec16p_Sed4p_Sec5p_Sec17p_complex)
   KLMA_30010_COP_coated [endoplasmic reticulum] → KLMA 30010 COP coated [cytoplasm]

1361. KLMA_30010_COPII_common_ERGLA_Ypt1p_Uso1p_bug1p_Bet3p_Bet5p_Trs20p_Trs23p_Trs31p_Trs33p COPII fusion (KLMA_30010_COPII_ERGL_sec_Ypt1p_Uso1p_bug1p_Bet3p_Bet5p_Trs20p_Trs23p_Trs31p_Trs33p_complex)
   H2O [cytoplasm] + GTP [cytoplasm] + KLMA 30010 COP coated [cytoplasm] → H+ [cytoplasm] + phosphate [cytoplasm] + GDP [cytoplasm] + KLMA_30010[Golgi] [Golgi]

1362. KLMA 30017 ERAD misfold sec Kar2p complex (KLMA_30017_misfold_ERAD_sec_Kar2p_complex)
   14 H2O[endoplasmic reticulum] + 14 ATP [endoplasmic reticulum] + KLMA_30017 [endoplasmic reticulum] → 14 H+[endoplasmic reticulum] + 14 phosphate [endoplasmic reticulum] + 14 ADP [endoplasmic reticulum] + KLMA_30017_misf [endoplasmic reticulum]

1363. KLMA 30017 cycle accumulation sec acc kar2p complex (KLMA_30017_cycle_accumulation_sec_acc_Kar2p_complex)
   140 H2O[endoplasmic reticulum] + 140 ATP [endoplasmic reticulum] + KLMA_30017_misf2 [endoplasmic reticulum] → 140 H+[endoplasmic reticulum] + 140 phosphate [endoplasmic reticulum] + 140 ADP [endoplasmic reticulum] + KLMA_30017_misfolding_acc [endoplasmic reticulum]

1364. KLMA_30017_COPII_TransM_ERGL1B_sec_Sec12p_Sar1p_Sec23p_Sec24p_Bet1p_Bos1p_complex Pre budding complex forming for soluble proteins (KLMA_30017_COPII_TransM_ERGL1B_sec_Sec12p_Sar1p_Sec23p_Sec24p_Bet1p_Bos1p_complex)
   H2O[endoplasmic reticulum] + GTP [endoplasmic reticulum] + KLMA_30017 [endoplasmic reticulum] → H+[endoplasmic reticulum] + GDP [endoplasmic reticulum] + phosphate [endoplasmic reticulum] + KLMA_30017_COP_coated [endoplasmic reticulum]

1365. KLMA_30017_COPII_common_ERGLA_Sec12p_Sar1p_Sec23p_Sec24p_Erv29p COPII formation (KLMA_30017_COPII_ERGL_sec_Sec13p_Sec31p_Sec16p_Sed4p_Sec5p_Sec17p_complex)
   KLMA_30017_COP_coated [endoplasmic reticulum] → KLMA 30017 COP coated [cytoplasm]

1366. KLMA_30017_COPII_common_ERGLA_Ypt1p_Uso1p_bug1p_Bet3p_Bet5p_Trs20p_Trs23p_Trs31p_Trs33p COPII fusion (KLMA_30017_COPII_ERGL_sec_Ypt1p_Uso1p_bug1p_Bet3p_Bet5p_Trs20p_Trs23p_Trs31p_Trs33p_complex)
   H2O [cytoplasm] + GTP [cytoplasm] + KLMA 30017 COP coated [cytoplasm] → H+ [cytoplasm] + phosphate [cytoplasm] + GDP [cytoplasm] + KLMA_30017[Golgi] [Golgi]

1367. KLMA_30019_ERNG_FLI_NG_Cwh41p_complex ER Glycan trimming I (KLMA_30019_ERNG_FLI_NG_sec_Cwh41p_complex)
   2 H2O[endoplasmic reticulum] + KLMA_30019_G3M9 [endoplasmic reticulum] → 2 D-glucose[endoplasmic reticulum] + KLMA_30019_G2M9 [endoplasmic reticulum]

1368. KLMA_30019_ERNG_FLII_NG_Rot2p_complex ER Glycan trimming II (KLMA_30019_ERNG_FLII_NG_sec_Rot2p_complex)
   2 H2O[endoplasmic reticulum] + KLMA_30019_G2M9 [endoplasmic reticulum] → 2 D-glucose[endoplasmic reticulum] + KLMA_30019_G1M9 [endoplasmic reticulum]

1369. KLMA_30019_ERNG_FLIII_NG_Rot2p_complex ER Glycan trimming III (KLMA_30019_ERNG_FLIII_NG_sec_Rot2p_complex)
   2 H2O[endoplasmic reticulum] + KLMA_30019_G1M9 [endoplasmic reticulum] → 2 D-glucose[endoplasmic reticulum] + KLMA_30019_M9 [endoplasmic reticulum]

1370. KLMA_30019_ERNG_FLIV_NG_Mns1p_complex ER demanosylation I (KLMA_30019_ERNG_FLIV_NG_sec_Mns1p_complex)
   2 H2O[endoplasmic reticulum] + KLMA_30019_M9 [endoplasmic reticulum] → 2 D-mannose [endoplasmic reticulum] + KLMA_30019_M8 [endoplasmic reticulum]

1371. KLMA_30019_M8_s_COPII_normal_ERGL1A_sec_Sec12p_Sar1p_Sec23p_Sec24p_Erv29p_Bet1p_Bos1p_complex Pre budding complex forming for soluble proteins (KLMA_30019_COPII_normal_ERGL1A_sec_Sec12p_Sar1p_Sec23p_Sec24p_Erv29p_Bet1p_Bos1p_complex)
   H2O[endoplasmic reticulum] + GTP [endoplasmic reticulum] + KLMA_30019_M8 [endoplasmic reticulum] → H+[endoplasmic reticulum] + GDP [endoplasmic reticulum] + phosphate [endoplasmic reticulum] + KLMA_30019_M8_COP_coated [endoplasmic reticulum]

1372. KLMA_30019_M8_COPII_common_ERGLA_Sec12p_Sar1p_Sec23p_Sec24p_Erv29p COPII formation (KLMA_30019_COPII_ERGL_sec_Sec13p_Sec31p_Sec16p_Sed4p_Sec5p_Sec17p_complex)
   KLMA_30019_M8_COP_coated [endoplasmic reticulum] → KLMA 30019 M8 COP coated [cytoplasm]

1373. KLMA_30019_M8_COPII_common_ERGLA_Ypt1p_Uso1p_bug1p_Bet3p_Bet5p_Trs20p_Trs23p_Trs31p_Trs33p COPII fusion (KLMA_30019_COPII_ERGL_sec_Ypt1p_Uso1p_bug1p_Bet3p_Bet5p_Trs20p_Trs23p_Trs31p_Trs33p_complex)
   H2O [cytoplasm] + GTP [cytoplasm] + KLMA 30019 M8 COP coated [cytoplasm] → H+ [cytoplasm] + phosphate [cytoplasm] + GDP [cytoplasm] + KLMA 30019 M8[Golgi] [Golgi]

1374. KLMA 30019 M9 ERAD misfold sec Kar2p complex (KLMA_30019_misfold_ERAD_sec_Kar2p_complex)
   13 H2O[endoplasmic reticulum] + 13 ATP [endoplasmic reticulum] + KLMA_30019_M9 [endoplasmic reticulum] → 13 H+[endoplasmic reticulum] + 13 phosphate [endoplasmic reticulum] + 13 ADP [endoplasmic reticulum] + KLMA_30019_M9_misf [endoplasmic reticulum]

1375. KLMA_30019_M9_ER demanosylation_s_ERAD3A_sec_Mns1p_complex (KLMA_30019_ERAD3A_sec_Mns1p_complex)
   2 H2O[endoplasmic reticulum] + KLMA_30019_M9_misf_G1 [endoplasmic reticulum] → 2 D-mannose [endoplasmic reticulum] + KLMA_30019_M9_misf_G2 [endoplasmic reticulum]

1376. KLMA_30019_M9_ERNG_FL_NG_Htm1p_Pdi1P complex ER demanosylation (KLMA_30019_ERAD4A_sec_Mnl1p_Pdi1p_complex)
   2 H2O[endoplasmic reticulum] + KLMA_30019_M9_misf_G2 [endoplasmic reticulum] → 2 D-mannose [endoplasmic reticulum] + KLMA_30019_M9_misf_G3 [endoplasmic reticulum]

1377. KLMA 30019 M9 cycle accumulation sec acc kar2p complex (KLMA_30019_cycle_accumulation_sec_acc_Kar2p_complex)
   130 H2O[endoplasmic reticulum] + 130 ATP [endoplasmic reticulum] + KLMA_30019_M9_misf2 [endoplasmic reticulum] → 130 H+[endoplasmic reticulum] + 130 phosphate [endoplasmic reticulum] + 130 ADP [endoplasmic reticulum] + KLMA_30019_M9_misfolding_acc [endoplasmic reticulum]

1378. KLMA_30028_OG_M1_ERNG_FLI_NG_Cwh41p_complex ER Glycan trimming I (KLMA_30028_ERNG_FLI_NG_sec_Cwh41p_complex)
   2 H2O[endoplasmic reticulum] + KLMA_30028_OG_M1_G3M9 [endoplasmic reticulum] → 2 D-glucose[endoplasmic reticulum] + KLMA_30028_OG_M1_G2M9 [endoplasmic reticulum]

1379. KLMA_30028_OG_M1_ERNG_FLII_NG_Rot2p_complex ER Glycan trimming II (KLMA_30028_ERNG_FLII_NG_sec_Rot2p_complex)
   2 H2O[endoplasmic reticulum] + KLMA_30028_OG_M1_G2M9 [endoplasmic reticulum] → 2 D-glucose[endoplasmic reticulum] + KLMA_30028_OG_M1_G1M9 [endoplasmic reticulum]

1380. KLMA_30028_OG_M1_ERNG_FLIII_NG_Rot2p_complex ER Glycan trimming III (KLMA_30028_ERNG_FLIII_NG_sec_Rot2p_complex)
   2 H2O[endoplasmic reticulum] + KLMA_30028_OG_M1_G1M9 [endoplasmic reticulum] → 2 D-glucose[endoplasmic reticulum] + KLMA_30028_OG_M1_M9 [endoplasmic reticulum]

1381. KLMA_30028_OG_M1_ERNG_FLIV_NG_Mns1p_complex ER demanosylation I (KLMA_30028_ERNG_FLIV_NG_sec_Mns1p_complex)
   2 H2O[endoplasmic reticulum] + KLMA_30028_OG_M1_M9 [endoplasmic reticulum] → 2 D-mannose [endoplasmic reticulum] + KLMA_30028_OG_M1_M8 [endoplasmic reticulum]

1382. KLMA_30028_OG_M1_M8_COPII_TransM_ERGL1B_sec_Sec12p_Sar1p_Sec23p_Sec24p_Bet1p_Bos1p_complex Pre budding complex forming for soluble proteins (KLMA_30028_COPII_TransM_ERGL1B_sec_Sec12p_Sar1p_Sec23p_Sec24p_Bet1p_Bos1p_complex)
   H2O[endoplasmic reticulum] + GTP [endoplasmic reticulum] + KLMA_30028_OG_M1_M8 [endoplasmic reticulum] → H+[endoplasmic reticulum] + GDP [endoplasmic reticulum] + phosphate [endoplasmic reticulum] + KLMA_30028_OG_M1_M8_COP_coated [endoplasmic reticulum]

1383. KLMA_30028_OG_M1_M8_COPII_common_ERGLA_Sec12p_Sar1p_Sec23p_Sec24p_Erv29p COPII formation (KLMA_30028_COPII_ERGL_sec_Sec13p_Sec31p_Sec16p_Sed4p_Sec5p_Sec17p_complex)
   KLMA_30028_OG_M1_M8_COP_coated [endoplasmic reticulum] → KLMA 30028 OG M1 M8 COP coated [cytoplasm]

1384. KLMA_30028_OG_M1_M8_COPII_common_ERGLA_Ypt1p_Uso1p_bug1p_Bet3p_Bet5p_Trs20p_Trs23p_Trs31p_Trs33p COPII fusion (KLMA_30028_COPII_ERGL_sec_Ypt1p_Uso1p_bug1p_Bet3p_Bet5p_Trs20p_Trs23p_Trs31p_Trs33p_complex)
   H2O [cytoplasm] + GTP [cytoplasm] + KLMA 30028 OG M1 M8 COP coated [cytoplasm] → H+ [cytoplasm] + phosphate [cytoplasm] + GDP [cytoplasm] + KLMA 30028 OG M1 M8[Golgi] [Golgi]

1385. KLMA 30028 OG M1 M9 ERAD misfold sec Kar2p complex (KLMA_30028_misfold_ERAD_sec_Kar2p_complex)
   16 H2O[endoplasmic reticulum] + 16 ATP [endoplasmic reticulum] + KLMA_30028_OG_M1_M9 [endoplasmic reticulum] → 16 H+[endoplasmic reticulum] + 16 phosphate [endoplasmic reticulum] + 16 ADP [endoplasmic reticulum] + KLMA_30028_OG_M1_M9_misf [endoplasmic reticulum]

1386. KLMA_30028_OG_M1_M9_ER demanosylation_s_ERAD3A_sec_Mns1p_complex (KLMA_30028_ERAD3A_sec_Mns1p_complex)
   2 H2O[endoplasmic reticulum] + KLMA_30028_OG_M1_M9_misf_G1 [endoplasmic reticulum] → 2 D-mannose [endoplasmic reticulum] + KLMA_30028_OG_M1_M9_misf_G2 [endoplasmic reticulum]